AGORA2 Streptococcus pneumoniae GA41410: genome-scale metabolic model of Streptococcus pneumoniae GA41410 (version 2.01)
AGORA2 reconstructs the metabolism of human-associated microbes: drafts from KBase/ModelSEED refined with the DEMETER pipeline (Heinken et al. 2023, PMID 36658342).

The model has 1078 reactions, 940 metabolites and 617 genes. Metabolites by compartment: cytosol 790, extracellular space 150.

Subsystems (reactions, genes):
- Exchange/demand reaction: 164, 102
- Transport, extracellular: 149, 121
- Glycerophospholipid metabolism: 101, 12
- Fatty acid synthesis: 77, 3
- Cell wall biosynthesis: 51, 20
- Nucleotide interconversion: 51, 23
- Glycolysis/gluconeogenesis: 29, 27
- Folate metabolism: 23, 17
- Valine, leucine, and isoleucine metabolism: 22, 14
- Pyrimidine synthesis: 22, 15
- Ubiquinone and other terpenoid-quinone biosynthesis: 21, 1
- Methionine and cysteine metabolism: 18, 20
- Peptide metabolism: 18, 2
- Pentose phosphate pathway: 18, 19
- Pyruvate metabolism: 15, 17
- Starch and sucrose metabolism: 15, 6
- Arginine and proline metabolism: 14, 9
- Aminosugar metabolism: 14, 16
- Glycine, serine, alanine, and threonine metabolism: 12, 10
- Vitamin B12 metabolism: 11, 1
- Purine synthesis: 11, 11
- Vitamin B2 metabolism: 11, 11
- Phenylalanine metabolism: 11, 13
- NAD metabolism: 11, 9
- Galactose metabolism: 10, 11
- Terpenoid backbone biosynthesis: 10, 1
- CoA synthesis: 9, 8
- Alanine and aspartate metabolism: 9, 9
- Thiamine metabolism: 9, 12
- Lysine metabolism: 8, 7
- Tryptophan metabolism: 8, 11
- Plant polysaccharide degradation: 8, 1
- Purine catabolism: 7, 5
- Heme synthesis: 7, 2
- Pyrimidine catabolism: 7, 7
- Fructose and mannose metabolism: 7, 7
- Pentose and glucuronate interconversions: 6, 3
- Glutamate metabolism: 6, 5
- Glutathione metabolism: 5, 3
- Drug metabolism: 5, 3
- Squalene and cholesterol synthesis: 5, 5
- Vitamin B6 metabolism: 4, 3
- Butanoate metabolism: 4, 6
- Nucleotide salvage pathway: 4, 4
- Reactions with no subsystem: 4, 3
- Urea cycle: 4, 2
- Tetrahydrobiopterin metabolism: 3, 2
- Cholesterol metabolism: 3, 2
- Hyaluronan metabolism: 3, 0
- Inositol phosphate metabolism: 3, 1
- Propanoate metabolism: 3, 5
- Tyrosine metabolism: 3, 4
- Fatty acid oxidation: 2, 3
- Ascorbate and aldarate metabolism: 2, 1
- Nucleotide sugar metabolism: 2, 2
- tRNA Charging: 2, 1
- Miscellaneous: 2, 1
- ROS detoxification: 2, 2
- Benzoate degradation: 1, 1
- Biotin metabolism: 1, 2
- N-glycan degradation: 1, 0
- Citric acid cycle: 1, 0
- N-glycan metabolism: 1, 0
- Biosynthesis of siderophore group nonribosomal peptides: 1, 1
- Glyoxylate and dicarboxylate metabolism: 1, 1
- Oxidative phosphorylation: 1, 1
- Lipopolysaccharide biosynthesis: 1, 1
- Others: 1, 2
- Sulfur metabolism: 1, 2
- Methane metabolism: 1, 0
- Unassigned: 1, 3